One subsystem of 553201.3 (emmamglass/ProbioticsAndWomensHealth), a genome-scale metabolic model of Rothia mucilaginosa ATCC 25296: 3 reactions and 2 genes.
The model file names no subsystems; reactions are grouped by the subsystem or pathway that their identifiers have in BiGG, VMH, KEGG or MetaCyc, so a group may be only a fragment of its pathway.
Identifiers like rmu:RMDY18_10670 are KEGG genes, often of other species, which seem to stand in for this genome's matching genes.

- BDOH + NAD <=> ACTN + NADH + H+ in the cytosol. (R,R)-Butane-2,3-diol:NAD+ oxidoreductase (EC 1.1.1.4), encoded by rmu:RMDY18_10670.
- H+ + (2S)-2-hydroxy-2-methyl-3-oxobutanoate => CO2 + (-)-acetoin in the cytosol. (S)-2-Hydroxy-2-Methyl-3-Oxobutanoate Carboxy-Lyase (EC 4.1.1.5), encoded by rmu:RMDY18_07200.
- (-)-acetoin + NAD <=> DTYL + NADH + H+ in the cytosol. (R)-Acetoin:NAD+ oxidoreductase (EC 1.1.1.303), encoded by rmu:RMDY18_10670.

Genes: rmu:RMDY18_10670, rmu:RMDY18_07200

Subsystem: Butanoate metabolism